D-Alanine metabolism in Dictyoglomus thermophilum (strain ATCC 35947 / DSM 3960 / H-6-12)
Subsystem of Path2Models BMID000000140912, a genome-scale metabolic model of Dictyoglomus thermophilum (strain ATCC 35947 / DSM 3960 / H-6-12). It holds 2 reactions and 4 genes.
The model assigns no subsystems; reactions are grouped by the KEGG pathway of their KEGG reaction, so a group may be only a fragment of its pathway. Arrows are two-way because the pipeline did not curate directions.

1. D-alanine:D-alanine ligase (ADP-forming), EC 6.3.2.4
   H(+) + D-alanyl-D-alanine + ADP + phosphate ⇌ 2 D-alanine zwitterion + ATP  (intracellular)
   Genes: DICTH_0803 or MetaCyc_GHF9_796_MONOMER

2. alanine racemase, EC 5.1.1.1
   D-alanine zwitterion ⇌ L-alanine zwitterion  (intracellular)
   Genes: DICTH_1387 or MetaCyc_GHF9_1375_MONOMER

Genes: DICTH_0803, MetaCyc_GHF9_796_MONOMER, DICTH_1387, MetaCyc_GHF9_1375_MONOMER